Purine and Pyrimidine Biosynthesis in an organism or community that the file does not name
Subsystem of lane121s003996_shovill (franciscozorrilla/soil_auxo), a genome-scale metabolic model of an organism or community that the file does not name. It holds 20 reactions and 19 genes.
The model file names no subsystems; reactions are grouped by the subsystem or pathway that their identifiers have in BiGG, VMH, KEGG or MetaCyc, so a group may be only a fragment of its pathway.

1. Adenylosuccinate synthase (ADSS), EC 6.3.4.4
   L-Aspartate + GTP + IMP => N6-(1,2-Dicarboxyethyl)-AMP + GDP + 2 H+ + Phosphate  (cytosol)
   Genes: contig00001_967

2. Adenylsuccinate lyase (ADSL1r), EC 4.3.2.2
   N6-(1,2-Dicarboxyethyl)-AMP <=> AMP + Fumarate  (cytosol)
   Genes: contig00004_228

3. Adenylosuccinate lyase (ADSL2r), EC 4.3.2.2
   (S)-2-[5-Amino-1-(5-phospho-D-ribosyl)imidazole-4-carboxamido]succinate <=> 5-Amino-1-(5-Phospho-D-ribosyl)imidazole-4-carboxamide + Fumarate  (cytosol)
   Genes: contig00004_228

4. Phosphoribosylaminoimidazolecarboxamide formyltransferase (AICART), EC 2.1.2.3
   10-Formyltetrahydrofolate + 5-Amino-1-(5-Phospho-D-ribosyl)imidazole-4-carboxamide <=> 5-Formamido-1-(5-phospho-D-ribosyl)imidazole-4-carboxamide + 5,6,7,8-Tetrahydrofolate  (cytosol)
   Genes: contig00004_220

5. IMP cyclohydrolase (IMPC), EC 2.1.2.3, 3.5.4.10
   H2O + IMP <=> 5-Formamido-1-(5-phospho-D-ribosyl)imidazole-4-carboxamide  (cytosol)
   Genes: contig00004_220

6. Phosphoribosylglycinamide formyltransferase (GARFT), EC 2.1.2.2
   10-Formyltetrahydrofolate + N1-(5-Phospho-D-ribosyl)glycinamide <=> N2-Formyl-N1-(5-phospho-D-ribosyl)glycinamide + H+ + 5,6,7,8-Tetrahydrofolate  (cytosol)
   Genes: contig00004_221

7. Phosphoribosylformylglycinamidine synthase (PRFGS), EC 6.3.5.3
   ATP + N2-Formyl-N1-(5-phospho-D-ribosyl)glycinamide + L-Glutamine + H2O => ADP + 2-(Formamido)-N1-(5-phospho-D-ribosyl)acetamidine + L-Glutamate + 2 H+ + Phosphate  (cytosol)
   Genes: contig00004_97

8. Aspartate carbamoyltransferase (ASPCT), EC 2.1.3.2
   L-Aspartate + Carbamoyl phosphate => N-Carbamoyl-L-aspartate + H+ + Phosphate  (cytosol)
   Genes: contig00003_189

9. Dihydroorotase (DHORTS), EC 3.5.2.3
   (S)-Dihydroorotate + H2O <=> N-Carbamoyl-L-aspartate + H+  (cytosol)
   Genes: contig00003_190

10. CTP synthase (glutamine) (CTPS2), EC 6.3.4.2
   ATP + L-Glutamine + H2O + UTP => ADP + CTP + L-Glutamate + 2 H+ + Phosphate  (cytosol)
   Genes: contig00001_602

11. Dihydoorotic acid dehydrogenase  irreversible (DHORDi), EC 1.3.99.11
   (S)-Dihydroorotate + O2 => Hydrogen peroxide + Orotate  (cytosol)
   Genes: contig00003_193 and contig00003_194

12. Orotate phosphoribosyltransferase (ORPT), EC 2.4.2.10
   Orotidine 5'-phosphate + Diphosphate <=> Orotate + 5-Phospho-alpha-D-ribose 1-diphosphate  (cytosol)
   Genes: contig00003_196

13. Glutamine phosphoribosyldiphosphate amidotransferase (GLUPRT), EC 2.4.2.14
   L-Glutamine + H2O + 5-Phospho-alpha-D-ribose 1-diphosphate => L-Glutamate + Diphosphate + 5-Phospho-beta-D-ribosylamine  (cytosol)
   Genes: contig00004_223

14. Phosphoribosylglycinamide synthase (PRAGSr), EC 6.3.4.13
   ATP + Glycine + 5-Phospho-beta-D-ribosylamine <=> ADP + N1-(5-Phospho-D-ribosyl)glycinamide + H+ + Phosphate  (cytosol)
   Genes: contig00004_219

15. IMP dehydrogenase (IMPD), EC 1.1.1.205
   H2O + IMP + NAD+ => H+ + NADH + Xanthosine 5'-phosphate  (cytosol)
   Genes: contig00003_129 or contig00021_17

16. GMP synthase (GMPS2), EC 6.3.5.2
   ATP + L-Glutamine + H2O + Xanthosine 5'-phosphate => AMP + L-Glutamate + GMP + 2 H+ + Diphosphate  (cytosol)
   Genes: contig00004_257

17. Guanylate kinase  GMPdATP (GK2), EC 2.7.4.8
   DATP + GMP <=> DADP + GDP  (cytosol)
   Genes: contig00003_209

18. Orotidine-5'-phosphate decarboxylase (OMPDC), EC 4.1.1.23
   H+ + Orotidine 5'-phosphate => CO2 + UMP  (cytosol)
   Genes: contig00003_195

19. Phosphoribosylaminoimidazolesuccinocarboxamide synthase (PRASCSi), EC 6.3.2.6
   5-amino-1-(5-phospho-D-ribosyl)imidazole-4-carboxylate + L-Aspartate + ATP => (S)-2-[5-Amino-1-(5-phospho-D-ribosyl)imidazole-4-carboxamido]succinate + ADP + H+ + Phosphate  (cytosol)
   Genes: contig00004_227

20. YUMP synthetase (YUMPS)
   Alpha-D-Ribose 5-phosphate + Uracil <=> H2O + Pseudouridine 5 phosphate  (cytosol)

Genes: contig00004_228, contig00001_967, contig00004_220, contig00003_189, contig00001_602, contig00003_193, contig00003_194, contig00003_190, contig00004_221, contig00003_209, contig00004_223, contig00004_257, contig00003_129, contig00021_17, contig00003_195, contig00003_196, contig00004_219, contig00004_227, contig00004_97